One subsystem of AGORA2 Staphylococcus aureus subsp aureus 21269, a genome-scale metabolic model of Staphylococcus aureus subsp aureus 21269, version 2.01: 3 reactions and 8 genes.

1. Superoxide Dismutase, EC 1.15.1.1
   2 H+ + 2 superoxide => Hydrogen peroxide + O2  (cytosol)
   Genes: (SA21269_RS15900 or SA21269_RS16830) or (SA21269_RS16830 or SA21269_RS15900)
   KEGG R00275; MetaNetX MNXR104498

2. hydrogen peroxide reductase (thioredoxin), EC 1.11.1.7
   Hydrogen peroxide + Reduced thioredoxin => 2 H2O + Oxidized thioredoxin  (cytosol)
   Genes: SA21269_RS09280 or SA21269_RS10450 or SA21269_RS14365 or SA21269_RS09835 or SA21269_RS09310
   MetaNetX MNXR84323

3. Hydrogen-Peroxide:Hydrogen-Peroxide Oxidoreductase Ec:1.11.1.6
   2 Hydrogen peroxide => 2 H2O + O2  (cytosol)
   Genes: SA21269_RS11710
   MetaNetX MNXR1045

Genes: SA21269_RS15900, SA21269_RS16830, SA21269_RS09280, SA21269_RS10450, SA21269_RS14365, SA21269_RS09835, SA21269_RS09310, SA21269_RS11710

Subsystem: ROS detoxification